One subsystem of Dehalobacter restrictus SAD (LMSE/Dehalobacter_modelling), a genome-scale metabolic model of Dehalobacter restrictus: 9 reactions.
The model file names no subsystems; reactions are grouped by the subsystem or pathway that their identifiers have in BiGG, VMH, KEGG or MetaCyc, so a group may be only a fragment of its pathway.

- Acetyl-CoA + 2-Oxoglutarate + H2O -> CoA + H+ + Homocitrate in the cytosol. 2-Hydroxybutane-1,2,4-tricarboxylate 2-oxoglutarate-lyase, no gene assigned.
- LL-2,6-Diaminopimelate + 2-Oxoglutarate <-> L-Glutamate + H2O + H+ + tetrahydrodipicolinate in the cytosol. LL-2,6-diaminoheptanedioate2-oxoglutarate aminotransferase (EC 2.6.1.83), no gene assigned.
- N-Acetylornithine + L-Glutamate <-> N-Acetyl-L-glutamate + Ornithine in the cytosol. N2-Acetyl-L-ornithineL-glutamate N-acetyltransferase (EC 2.3.1.35), no gene assigned.
- ala-L-glu-L + H2O <-> L-Alanine + L-Glutamate in the cytosol. aminopeptidase, no gene assigned.
- H2O + met-L-ala-L <-> L-Alanine + L-Methionine in the cytosol. aminopeptidase, no gene assigned.
- ala-L-asp-L + H2O <-> L-Alanine + L-Aspartate in the cytosol. aminopeptidase, no gene assigned.
- gly-glu-L + H2O <-> L-Glutamate + Glycine in the cytosol. aminopeptidase, no gene assigned.
- gly-asn-L + H2O <-> L-Asparagine + Glycine in the cytosol. aminopeptidase, no gene assigned.
- gly-pro-L + H2O -> Glycine + L-Proline in the cytosol. aminopeptidase, no gene assigned.

Subsystem: Amino Acid Metabolism